AGORA2 Helicobacter pylori HP260AFii: Sulfur metabolism
Organism: Helicobacter pylori HP260AFii
4 reactions and 6 genes.
Reactions are grouped by the subsystem they have in other AGORA2 strains.

reaction | equation | compartment | EC | gene rule | PMID
thiol-containing-reductant:hydroperoxide oxidoreductase | 2 Aryl thiol + Hydroperoxide ⇌ H2O + alcohol + Oxidized thiol-containing reductant (R-S-S-R) | cytoplasm | - | WP_000412964.1 or WP_000961645.1 | -
2-mercaptoethanesulfonate,acetoacetate:NADP+ oxidoreductase | Acetoacetate + Coenzyme M + NADP+ ⇌ CO2 + NADPH + 2-(2-Oxopropylthio)ethanesulfonate | cytoplasm | - | WP_001952905.1 | -
Thioredoxin reductase (EC 1.8.1.9) | H+ + NADPH + Oxidized thioredoxin ⇌ NADP+ + Reduced thioredoxin | cytoplasm | 1.8.1.9 | HMPREF1449_RS06270 | -
Thiosulfate thiol sulfurtransferase | 2 Reduced glutathione + thiosulfate(2-) ⇌ Oxidized glutathione + Hydrogen sulfide + Sulfite | cytoplasm | - | HMPREF1449_RS09405 or HMPREF1449_RS05490 | -